Model Exported from COBRA Toolbox (Chao-NNU/Pan-genome-sacle-metabolic-model-of-Aspergillus): Exchange and demand reactions
Organism: Aspergillus fumigatus
250 reactions.

Boundary reactions, extracellular, leaves the system: (4-hydroxyphenyl)acetate; inosine; xanthosine; hexanoate; dodecanoate; (9Z,12Z,15Z)-alpha-linolenate; S-adenosyl-4-methylthio-2-oxobutanoate; siroheme(8-); pseudouridine; guaiacol; putrescine; ceramide D (C26); meso-butane-2,3-diol; 2-oxobutanoate; (S)-3-methyl-2-oxopentanoate; 5S,8R-DiHODE; 5-amino-4-oxopentanoate; N-acetyl-D-glucosamine; (R,R)-butane-2,3-diol; carbon dioxide; ent-kaurene; ethylene glycol; D-fructose; glycolaldehyde; D-glucopyranuronate; oxidized glutathione; reduced glutathione; 3-(indol-3-yl)pyruvate; D-mannose; methanol; D-mannitol; tetrahydropteroyltri-L-glutamate(4-); propionate; D-ribitol; D-sorbitol; L-sorbopyranose; alpha,alpha-trehalose; 2-deoxy-D-ribose 5-phosphate; 2-dehydro-D-gluconate; alpha-D-glucosamine 6-phosphate; hexadecanal; N-acetyl-L-glutamate(2-); (1->3)-beta-D-glucan; xylan; (2-hydroxyphenyl)acetate; 8-amino-7-oxononanoic acid zwitterion; adenine; adenosine; beta-alanine zwitterion; L-argininium; L-asparagine zwitterion; L-aspartate; cellulose; citrate(3-); CMP(2-); L-cysteine zwitterion; cytidine; 2'-deoxyadenosine; 7,8-diaminononanoate cation; 2'-deoxycytidine; 2'-deoxyguanosine; 2'-deoxyinosine; FMN(3-); fumarate(2-); L-glutamine zwitterion; glycolate(1-); guanosine; guanine; L-histidine zwitterion; L-homoserine zwitterion; hydroquinone; hypoxanthine; indole-3-acetate; alpha-lactose; L-cysteate(1-); L-lysinium; NMN(-); phosphonatoenolpyruvate; L-phenylalanine zwitterion; keto-phenylpyruvate; (R)-pantothenate; pyridoxaminium(1+); pyridoxal; pyridoxine; pyruvate; riboflavin(1-); sphinganine(1+); spermine(4+); succinate(2-); L-tryptophan zwitterion; UMP(2-); uridine; butyrate; (S)-lactate; isocitric acid; (R)-lactate; (9Z)-hexadecenoate; (9Z)-oleate; behenate; arachidate; decanoate; palmitate; (9Z)-myristoleate; stearate; (9Z,12Z)-linoleate; tetradecanoate; heptadecanoate; (10E)-heptadecenoate; cerotate; lignocerate; biotinate; torulene; 9xi-episterol; ergosterol; lanosterol; zymosterol ester; ergosterol ester; episterol ester; lycopene; octanoate; folate(2-); tetrahydropteroyl di-L-glutamate; neurosporaxanthin; 2,5-furandimethanol; 3-methyl-2-butenal; D-alanine zwitterion; D-aspartate zwitterion; phytosphingosine(1+); oxaloacetate(2-); sphingomyelin 26; sphingomyelin 24; ceramide D (C24); 2,3-dihydroxybenzoate; salicyl alcohol; 2-methylbutanal; 2-methylbutan-1-ol; 2-methylpropanal; 3-methylthiopropanal; 4-hydroxybenzoate; (4-hydroxyphenyl)acetaldehyde; D-arabinitol; acetoacetate; acetaldehyde; acetamide; acetate; (R)-acetoin; gamma-Amino-gamma-cyanobutanoate; alpha-D-galactosyl-(1->3)-1D-myo-inositol; agmatinium(2+); 2-oxoglutarate.

Boundary reactions, extracellular, leaves the system: L-alanine zwitterion; urea-1-carboxylate; allantoin; allantoate; S-adenosyl-L-methionine zwitterion; alpha-aminopropionitrile; arbutin; betaine aldehyde; 3-beta-D-galactosyl-sn-glycerol; benzoate(1-); Catechol; Chitin monomer; cholesterol ester; cholesterol; choline; L-citrulline zwitterion; L-cystathionine dizwitterion; dihydroxyacetone; N,N-dimethylethanolamine; dTMP(2-); dTTP(4-); epimelibiose; ethanol; formate; formamide; sn-glycero-3-phosphocholine; D-galactopyranose; D-glucosamine(1+); L-glutamate; glyoxylate; Glycogen C6H10O5; D-glycerate; glycerol; glycine zwitterion; 5-hydroxymethylfurfural; D-ribulose; indole-3-acetamide; isobutanol; indol-3-ylacetaldehyde; L-iditol; L-isoleucine zwitterion; myo-inositol; L-leucine zwitterion; maltotriose; melibiitol; N-methylethanolamine; methionol; (S)-methylmalonate semialdehyde; nitrite; nitrate; 5-oxo-L-prolinate; 2-phenylacetamide; adenosine 3',5'-bismonophosphate(4-); cellobiose; (S)-3-hydroxyisobutyrate; ammonioacetaldehyde; 2-phenylethanaminium; Phenol; L-proline zwitterion; L-rhamnonate; D-ribose; L-rhamnose; N-ribosylnicotinamide; salicin; L-serine zwitterion; sulfite; sucrose; thiamine(1+); L-threonine zwitterion; Urate C5H4N4O3; Urea; L-valine zwitterion; D-xylose; D-xylulose; zymosterol; (S)-malate; alpha-D-mannose 6-phosphate(2-); diphosphate(3-); 4-aminobutanoate; succinicate semialdehyde(1-); orotate; L-tyrosine zwitterion; L-ornithinium(1+); homogentisate; L-methionine zwitterion; alpha-D-glucose 6-phosphate(2-); alpha-D-glucose 1-phosphate(2-); alpha-D-mannose 1-phosphate(2-); cytosine.

Boundary reactions, cytosol, leaves the system: ash 1 g; biomass 1 gDCW.

Boundary reactions, extracellular, both ways: ash 1 g; iron(2+); alpha-D-glucose; water; ammonium; dioxygen; sulfate; H+; hydrogenphosphate.